Sulfur cycle - Nocardioides okcheonensis
KEGG pathway noq01320
Organism: Nocardioides okcheonensis (Prokaryotes > Bacteria > Actinomycetota > Nocardioides)
Genes are placed on KEGG's reference pathway by orthology. The organism may not use every step.
Class: Pathway map

Assimilatory sulfate reduction, sulfate => H2S (module M00176, partly present)
1. Sulfate => Adenylyl sulfate. ATP + Sulfate <=> Diphosphate + Adenylyl sulfate (R00529, EC 2.7.7.4). Catalysed by sulfate adenylyltransferase subunit 1: LN652_10525; sulfate adenylyltransferase subunit 2: cysD (LN652_10520); sulfate adenylyltransferase: cysC (LN652_10485).
2. Adenylyl sulfate => 3'-Phosphoadenylyl sulfate. Reaction R00509. No gene is listed for this step.
3. 3'-Phosphoadenylyl sulfate => Sulfite. Thioredoxin + 3'-Phosphoadenylyl sulfate <=> Thioredoxin disulfide + Sulfite + Adenosine 3',5'-bisphosphate (R02021, EC 1.8.4.8). Catalysed by phosphoadenosine phosphosulfate reductase: LN652_00875.
4. Sulfite => Hydrogen sulfide. Hydrogen sulfide + 6 Oxidized ferredoxin + 3 H2O <=> Sulfite + 6 Reduced ferredoxin + 6 H+ (R00859, EC 1.8.7.1). Catalysed by sulfite reductase (ferredoxin): LN652_00885.
